One subsystem of iLB1027_lipid (pwendering/respiration_modelling), a genome-scale metabolic model of an organism or community that the file does not name: 3 reactions and 3 genes.

- ATP + D-Ribulose → H+ + ADP + D-Xylulose 5-phosphate in the chloroplast. Ribulokinase/ribulose-5-phosphate 3-epimerase (Xylulose-5P forming) (EC 2.7.1.16, 5.1.3.1), encoded by 302013. Based on homology. Bifunctional ribulokinase/ribulose-5-phosphate 3-epimerase protein. Possibly part of a salvage pathway to shunt free ribulose into the Calvin cycle. rbl_d_h is dead-end metabolite. Not clear how it is produced, no evidence for production from riboflavin or ribulose.
- D-Xylose ⇌ D-Xylulose in the cytoplasm. Xylose isomerase (EC 5.3.1.5), encoded by 305244. Based on homology. Probably part of a salvage pathway to utilize free xylose. xyl_d_c is dead-end metabolite.
- ATP + D-Xylulose → H+ + ADP + D-Xylulose 5-phosphate in the cytoplasm. Xylulokinase (EC 2.7.1.17), encoded by 302746. Based on homology.

Genes: 302013, 302746, 305244

Subsystem: Pentose interconversions